SRR9220303.asm1 (Gibbons-Lab/2021_microbiome_course_data), a genome-scale metabolic model of an organism or community that the file does not name: subsystems with one or two reactions
The model file names no subsystems; reactions are grouped by the subsystem or pathway that their identifiers have in BiGG, VMH, KEGG or MetaCyc, so a group may be only a fragment of its pathway.

1. R Propane 1 2 diol dehydratase
   (R)-Propane-1,2-diol -> H2O + Propanal  (cytosol)
Subsystem: 1 2 Propanediol Catabolism

1. 2-dehydropantoate formaldehyde-lyase (3-methyl-2-oxobutanoate-forming), EC 2.1.2.11, 4.1.2.12
   2-Dehydropantoate <-> 3-Methyl-2-oxobutanoate + Formaldehyde  (cytosol)
Subsystem: Pantothenate and CoA biosynthesis

1. 2 succinyl 6 hydroxy 2 4 cyclohexadiene 1 carboxylate synthase, EC 2.2.1.9, 2.5.1.64, 4.1.1.71, 4.1.3.-, 4.2.99.20
   2-Oxoglutarate + H+ + Isochorismate <-> 2-Succinyl-6-hydroxy-2,4-cyclohexadiene-1-carboxylate + CO2 + Pyruvate  (cytosol)
2. R05611
   All-trans-Heptaprenyl diphosphate + Isopentenyl diphosphate -> All-trans-Octaprenyl diphosphate + Diphosphate  (cytosol)
Subsystem: Ubiquinone and other terpenoid-quinone biosynthesis

1. 4-Aminobutyraldehyde:NAD+ oxidoreductase, EC 1.2.1.3
   4-Aminobutanal + H2O + NADP+ <-> 4-Aminobutanoate + 2 H+ + NADPH  (cytosol)
   Genes: k141_75_131
Subsystem: Urea cycle and metabolism of amino groups

1. Aldehyde dehydrogenase  4 hydroxyphenylacetaldehyde  NAD, EC 1.2.1.53
   4-Hydroxyphenylacetaldehyde + H2O + NAD+ <-> 4-Hydroxyphenylacetate + 2 H+ + NADH  (cytosol)
   Genes: k141_75_131
Subsystem: Aromatic Acid Breakdown

1. Phosphoacetylglucosamine mutase, EC 5.4.2.3
   N-Acetyl-D-glucosamine 6-phosphate <-> N-Acetyl-D-glucosamine 1-phosphate  (cytosol)
   Genes: k141_54_16
Subsystem: Aminosugars metabolism

1. O3-Acetyl-L-serine acetate-lyase (adding hydrogen sulfide), cytosol, EC 2.5.1.47
   O-Acetyl-L-serine + Selenide -> Acetate + Selenocysteine  (cytosol)
   Genes: k141_75_163
2. Selenocysteine lyase (nadph)
   NADPH + Selenocysteine -> L-Alanine + NADP+ + Selenide  (cytosol)
   Genes: k141_61_102
Subsystem: Selenoamino acid metabolism

1. Acetoin dehydrogenase
   R Acetoin + CoA + NAD+ -> Acetaldehyde + Acetyl-CoA + H+ + NADH  (cytosol)
   Genes: k141_72_21
Subsystem: Alternate Carbon, Butanediol Metabolism

1. Acylphosphatase (2), EC 3.6.1.7
   Acetyl phosphate + H2O -> Acetate + H+ + Phosphate  (cytosol)
   Genes: k141_1_102
Subsystem: Pyruvate Met

1. E N-acetyl-L,L-diaminopimelate aminotransferase, EC 2.6.1.-
   L-Glutamate + N-Acetyl-L-2-amino-6-oxopimelate <-> 2-Oxoglutarate + N6-Acetyl-LL-2,6-diaminoheptanedioate  (cytosol)
   Genes: k141_75_68
2. N-acetyl-L,L-diaminopimelate deacetylase, EC 3.5.1.47
   H2O + N6-Acetyl-LL-2,6-diaminoheptanedioate <-> LL-2,6-Diaminoheptanedioate + Acetate  (cytosol)
   Genes: k141_61_11
Subsystem: Lysine biosynthesis

1. 2 aminoethylphosphonate pyruvate transaminase, EC 2.6.1.37
   2-Aminoethylphosphonate + Pyruvate -> Phosphonoacetaldehyde + L-Alanine + H+  (cytosol)
Subsystem: aminophosphonate metabolism

1. 4 amino 5 hydroxymethyl 2 methylpyrimidine synthetase
   5-amino-1-(5-phospho-D-ribosyl)imidazole + H2O -> 4-Amino-5-hydroxymethyl-2-methylpyrimidine + Glycolaldehyde + 0.5 O2 + Phosphate  (cytosol)
   Genes: k141_43_80
Subsystem: Coenzymes and prosthetic groups

1. O-aceytlhomoserine thiol lyase
   O Acetyl L homoserine + Hydrogen sulfide -> Acetate + L-Homocysteine + H+  (cytosol)
   Genes: k141_61_33
Subsystem: Amino acid metabolism: Cysteine and Methionine metabolism

1. Phosphoribosylaminoimidazole carboxylase, EC 4.1.1.21
   5-amino-1-(5-phospho-D-ribosyl)imidazole + CO2 <-> 5-amino-1-(5-phospho-D-ribosyl)imidazole-4-carboxylate + H+  (cytosol)
   Genes: k141_75_136 or k141_75_137 or (k141_75_136 and k141_75_137)
Subsystem: IMP Biosynthesis

1. Branched-chain-amino-acid transaminase
   (S)-3-Methyl-2-oxopentanoate + L-Glutamate <-> 2-Oxoglutarate + L-Isoleucine  (cytosol)
   Genes: k141_61_119
2. D-alanine transaminase, EC 2.6.1.21
   2-Oxoglutarate + D-Alanine <-> D-Glutamate + Pyruvate  (cytosol)
   Genes: k141_69_29
Subsystem: Stickland Reaction

1. Alcohol dehydrogenase  glycerol  NADP, EC 1.1.1.2, 1.1.1.21, 1.1.1.372, 1.1.1.72
   D-Glyceraldehyde + H+ + NADPH <-> Glycerol + NADP+  (cytosol)
   Genes: k141_1_104 or k141_22_149 or k141_22_55 or k141_71_2 or k141_74_18 or k141_75_119
2. D-Glyceraldehyde dehydrogenase, EC 1.2.1.3
   D-Glyceraldehyde + H2O + NAD+ -> (R)-Glycerate + 2 H+ + NADH  (cytosol)
   Genes: k141_75_131
Subsystem: Glycerolipid metabolism

1. ALDH_1
   H2O + (S)-Methylmalonate semialdehyde + NAD+ <-> 2 H+ + Methylmalonate + NADH  (cytosol)
2. GCDH
   Glutaryl-CoA mitochondria <-> Crotonoyl-CoA + CO2 + H+  (cytosol)
Subsystem: Lysine degradation

1. Amidase, EC 3.5.1.4
   Acetamide + H2O -> Acetate + Ammonium  (cytosol)
   Genes: k141_20_15
2. Choline dehydrogenase, EC 1.1.1.1
   Choline + NAD+ -> Betaine aldehyde + H+ + NADH  (cytosol)
   Genes: k141_22_149 or k141_22_55
Subsystem: Other Amino Acid Metabolism

1. Anthranilate synthase 2, EC 4.1.3.27
   Chorismate + Ammonium -> Anthranilate + H2O + H+ + Pyruvate  (cytosol)
   Genes: k141_60_20 or k141_6_15 or (k141_60_20 and k141_6_15)
Subsystem: Phenylalanine, tyrosine and tryptophan biosynthesis

1. B alanine pyruvate aminotransferase, EC 2.6.1.18
   Beta-Alanine + Pyruvate <-> L-Alanine + Malonate semialdehyde  (cytosol)
   Genes: k141_70_6
Subsystem: beta-Alanine metabolism

1. ATP:pantetheine-4'-phosphate adenylyltransferase, EC 2.7.7.3
   ATP + H+ + Pantetheine 4'-phosphate -> Dephospho-CoA + Diphosphate  (cytosol)
   Genes: k141_20_134
Subsystem: Cofactor and Prosthetic Group Biosynthesis, Pantothenate and CoA Biosynthesis

1. Beta glucosidase  periplasmic
   Cellobiose + H2O -> 2 D-Glucose  (periplasm)
   Genes: k141_26_5
Subsystem: Cell Envelope Biosynthesis, Cellulose Metabolism

1. Choline dehydrogenase  FAD dependent, EC 1.1.99.1
   Choline + FAD -> Betaine aldehyde + FADH2  (cytosol)
   Genes: k141_65_15
Subsystem: Other function

1. MNXR26399
   Carbon monoxide + 2 Oxidized ferredoxin + H2O <-> CO2 + 2 Reduced ferredoxin + 2 H+  (cytosol)
Subsystem: Carbon metabolism

1. Menaquinol oxidase  71 protons
   2 H+ [cytosol] + Menaquinol 7 [cytosol] + 0.5 O2 [cytosol] -> H2O [cytosol] + 2 H+ [extracellular space] + Menaquinone 7 [cytosol]
   Genes: k141_22_18
2. FMN reductase  NADPH dependent
   FMN C17H19N4O9P + H+ + NADPH -> Flavin mononucleotide reduced C17H21N4O9P + NADP+  (cytosol)
Subsystem: Membrane bioenergetics

1. DABA aminotransferase
   L-2,4-Diaminobutanoate + 2-Oxoglutarate + H+ <-> L-Aspartate 4-semialdehyde + L-Glutamate  (cytosol)
   Genes: k141_70_6
Subsystem: Alternate Carbon and Nitrogen source, Ectoine Metabolism

1. Dihydrofolate reductase (NAD+), EC 1.5.1.3
   7,8-Dihydrofolate + H+ + NADH -> NAD+ + 5,6,7,8-Tetrahydrofolate  (cytosol)
   Genes: k141_22_140
2. Glycine cleavage complex, EC 2.1.2.10
   S Aminomethyldihydrolipoylprotein CH6NS2X + 5,6,7,8-Tetrahydrofolate -> Dihydrolipolprotein H2S2X + 5,10-Methylenetetrahydrofolate + Ammonium  (cytosol)
Subsystem: One carbon pool by folate

1. 2 5 diketo D gluconate reductase
   2,5-diketo-D-gluconate + H+ + NADPH -> 2-Dehydro-D-gluconate + NADP+  (cytosol)
   Genes: k141_74_18
Subsystem: Alternate Carbon, Ascorbate and Aldarate Metabolism

1. Methionine racemase
   L-Methionine <-> D-Methionine  (cytosol)
Subsystem: Alternate Carbon and Nitrogen source, D Amino acids Metabolism

1. Dihydrouracil dehydrogenase (NADP), EC 1.3.1.2
   5,6-dihydrouracil + NADP+ <-> H+ + NADPH + Uracil  (cytosol)
   Genes: k141_28_4 or (k141_28_4 and k141_62_14)
Subsystem: Pyrimidine catabolism

1. Enolase-phosphatase E1, EC 3.1.3.77
   2,3-diketo-5-methylthio-1-phosphopentane + H2O -> 1,2-Dihydroxy-5-(methylthio)pent-1-en-3-one + Phosphate  (cytosol)
Subsystem: Methionine Salvage

1. FADH2 dehydrogenase (menaquinone 7 as acceptor)
   FADH2 + Menaquinone 7 -> FAD + Menaquinol 7  (cytosol)
2. Glyceraldehyde-3-phosphate dehydrogenase
   Glyceraldehyde 3-phosphate + NAD+ + Phosphate -> 3-Phospho-D-glyceroyl phosphate + NADH + H+  (cytosol)
   Genes: k141_1_24
Subsystem: Energy Production and Conversion

1. Farnesyltranstransferase, EC 2.5.1.29
   Farnesyl diphosphate + Isopentenyl diphosphate -> Geranylgeranyl diphosphate + Diphosphate  (cytosol)
   Genes: k141_43_67 or k141_69_34
2. Hydroxymethylglutaryl CoA synthase, EC 2.3.3.10
   Acetoacetyl-CoA + Acetyl-CoA + H2O -> CoA + H+ + Hydroxymethylglutaryl CoA  (cytosol)
Subsystem: Cholesterol metabolism

1. Glucan hydrolysis by beta-1,4- and beta-1,3 glucosidase
   Beta-1,3/1,4-glucan (Barley, n=4, Glc beta1->3,4 Glc) + 3 H2O -> 4 D-Glucose  (cytosol)
   Genes: k141_26_5 or k141_65_2
2. Glucan hydrolysis by beta-1,4- and beta-1,3 glucosidase
   Beta-1,3/1,4-glucan (Barley, n=6, Glc beta1->3,4 Glc) + 5 H2O -> 6 D-Glucose  (cytosol)
   Genes: k141_26_5 or k141_65_2
Subsystem: Glucan Metabolism

1. Glutathione peridoxase, EC 1.11.1.9
   2 Reduced glutathione + Hydrogen peroxide -> Oxidized glutathione + 2 H2O  (cytosol)
   Genes: k141_70_13
Subsystem: Glutathione metabolism

1. Bidirectional [NiFe] Hydrogenase, EC 1.12.1.3, 1.12.1.5
   H+ + NADPH <-> Hydrogen + NADP+  (cytosol)
Subsystem: Hydrogen production

1. 3 hydroxyacyl CoA dehydrogenase
   3-Hydroxy-2-methylpropanoate + NAD+ -> H+ + S Methylmalonate semialdehyde + NADH  (cytosol)
2. B-ketoacyl synthetase (n-C14:0), EC 2.3.1.41
   Acetyl-CoA + 17 H+ + 6 Malonyl CoA + 12 NADPH -> 6 CO2 + 7 CoA + 5 H2O + 12 NADP+ + Tetradecanoate (n-C14:0)  (cytosol)
   Genes: k141_39_27
Subsystem: Lipids

1. 3-hydroxyadipyl-CoA dehydrogenase
   (3S)-3-Hydroxyadipyl-CoA -> Hydrogen + 3-Oxoadipyl-CoA  (cytosol)
   Genes: k141_43_24
Subsystem: Phenylacetyl-CoA pathway

1. 3-Mercaptopyruvate:Cyanide Sulfurtransferase
   Mercaptopyruvate + Sulfite -> Pyruvate + Thiosulfate  (cytosol)
Subsystem: Sulfite metabolism

1. Isocitrate dehydrogenase (NAD), EC 1.1.1.286, 1.1.1.41
   Isocitrate + NAD+ <-> 2-Oxoglutarate + CO2 + NADH  (cytosol)
   Genes: k141_54_50
Subsystem: Citrate cycle (TCA cycle)

1. B-ketoacyl synthetase (palmitate, n-C16:0), EC 2.3.1.41, 2.3.1.85
   Acetyl-CoA + 20 H+ + 7 Malonyl CoA + 14 NADPH -> 7 CO2 + 8 CoA + 6 H2O + Hexadecanoate (n-C16:0) + 14 NADP+  (cytosol)
   Genes: k141_39_27
Subsystem: Fatty acid elongation

1. R00457
   2-Oxoglutarate + L-Lysine <-> L 2 Aminoadipate 6 semialdehyde + L-Glutamate  (cytosol)
Subsystem: L-alpha-aminoadipic acid (L-AAA) biosynthesis

1. Laminaribiase
   H2O + Laminaribiose -> 2 D-Glucose  (cytosol)
   Genes: k141_26_5 or k141_65_2
Subsystem: Laminarine Metabolism

1. Mannase
   H2O + Mannotriose (beta-1,4) -> D-Mannose + Mannobiose (beta-1,4)  (cytosol)
2. Mannase
   H2O + Mannobiose (beta-1,4) -> 2 D-Mannose  (cytosol)
Subsystem: Mannan Metabolism

1. Manose epimerase
   D-Mannose <-> D-Glucose  (cytosol)
   Genes: k141_1_52
Subsystem: Alternate Carbon

1. MECDPDH4E
   2-C-methyl-D-erythritol 2,4-cyclodiphosphate + Reduced ferredoxin + H+ <-> Oxidized ferredoxin + 1-hydroxy-2-methyl-2-(E)-butenyl 4-diphosphate + H2O  (cytosol)
   Genes: k141_43_64
2. 2C-methyl-D-erythritol 2,4 cyclodiphosphate dehydratase
   2-C-methyl-D-erythritol 2,4-cyclodiphosphate + NADPH -> 1-hydroxy-2-methyl-2-(E)-butenyl 4-diphosphate + H2O + NADP+  (cytosol)
   Genes: k141_43_64
Subsystem: Terpenoid backbone biosynthesis

1. 1D-myo-inositol-3-phosphate lyase (isomerizing), EC 5.5.1.4
   D-Glucose 6-phosphate <-> 1D-myo-Inositol 3-phosphate  (cytosol)
2. 1D-myo-Inositol 3-phosphate phosphohydrolase, EC 3.1.3.25
   H2O + 1D-myo-Inositol 3-phosphate -> Myo-Inositol + Phosphate  (cytosol)
   Genes: k141_14_56
Subsystem: Inositol phosphate metabolism

1. (S)-Methylmalonate semialdehyde:NAD+ oxidoreductase (CoA-propanoylating), EC 1.2.1.27
   CoA + (S)-Methylmalonate semialdehyde + NAD+ -> CO2 + NADH + Propanoyl-CoA  (cytosol)
2. Propionyl-CoA carboxylase, EC 6.4.1.3
   ATP + Bicarbonate + Propanoyl-CoA -> ADP + H+ + (S)-Methylmalonyl-CoA + Phosphate  (cytosol)
   Genes: k141_22_8 or (k141_22_7 and k141_22_8)
Subsystem: Propanoate metabolism

1. Metanesulfonate reductase  NADPH2, EC 1.8.2.2
   Methanethiol + 3 H2O + 3 NADP+ <-> 4 H+ + Methanesulfonate + 3 NADPH  (cytosol)
2. PAPSSH, EC 3.6.2.2
   2 H+ + Adenosine 3',5'-bisphosphate + Sulfate <-> H2O + 3'-Phosphoadenylyl sulfate  (cytosol)
Subsystem: Sulfur metabolism

1. Nitrite transport, extracellular
   Nitrite [cytosol] <-> Nitrite [extracellular space]
2. Cation Diffusion Facilitator (Cdf) Tcdb:2.A.4.2.3
   Zinc [extracellular space] -> Zinc [cytosol]
   Genes: k141_69_7
Subsystem: Channel-type facilitator

1. Ammomnium proton dissociation
   H+ + Ammonia <-> Ammonium  (cytosol)
   Genes: none (spontaneous)
Subsystem: Other

1. Nitrate transport, extracellular
   Nitrate [extracellular space] <-> Nitrate [cytosol]
Subsystem: NO3 transport

1. Nucleoside-triphosphatase (ATP), EC 3.6.1.15, 3.6.1.3, 3.6.1.5, 3.6.1.8, 3.6.3.1, 3.6.3.10, 3.6.3.11, 3.6.3.12, 3.6.3.14, 3.6.3.15, 3.6.3.16, 3.6.3.17, 3.6.3.18, 3.6.3.19, 3.6.3.2, 3.6.3.20, 3.6.3.21, 3.6.3.22, 3.6.3.23, 3.6.3.24, 3.6.3.25, 3.6.3.26, 3.6.3.27, 3.6.3.28, 3.6.3.29, 3.6.3.3, 3.6.3.30, 3.6.3.31, 3.6.3.32, 3.6.3.33, 3.6.3.34, 3.6.3.35, 3.6.3.36, 3.6.3.37, 3.6.3.38, 3.6.3.39, 3.6.3.4, 3.6.3.40, 3.6.3.41, 3.6.3.42, 3.6.3.43, 3.6.3.44, 3.6.3.46, 3.6.3.47, 3.6.3.48, 3.6.3.49, 3.6.3.5, 3.6.3.50, 3.6.3.51, 3.6.3.52, 3.6.3.53, 3.6.3.54, 3.6.3.6, 3.6.3.7, 3.6.3.8, 3.6.3.9, 3.6.4.1, 3.6.4.10, 3.6.4.11, 3.6.4.12, 3.6.4.13, 3.6.4.2, 3.6.4.3, 3.6.4.4, 3.6.4.5, 3.6.4.6, 3.6.4.7, 3.6.4.8, 3.6.4.9
   ATP + H2O -> ADP + H+ + Phosphate  (cytosol)
   Genes: k141_39_20
2. ATP maintenance requirement, EC 3.6.1.15, 3.6.1.3, 3.6.1.5
   ATP + H2O -> ADP + H+ + Phosphate  (cytosol)
Subsystem: Biomass and maintenance functions

1. NTRARz
   Nitrate + Reduced thioredoxin -> H2O + Nitrite + Oxidized thioredoxin  (cytosol)
   Genes: k141_70_13
Subsystem: Nitrite metabolism

1. Ornithine transport via ABC system, EC 3.6.3.21
   ATP [cytosol] + H2O [cytosol] + Ornithine [extracellular space] -> ADP [cytosol] + H+ [cytosol] + Ornithine [cytosol] + Phosphate [cytosol]
   Genes: k141_43_45
Subsystem: ORN transport

1. Pyruvate carboxylase, EC 6.4.1.1
   ATP + Bicarbonate + Pyruvate -> ADP + H+ + Oxaloacetate + Phosphate  (cytosol)
   Genes: k141_22_7
2. Pyruvate dehydrogenase (dihydrolipoamide dehydrogenase) reversible, EC 1.8.1.4
   Dihydrolipoamide + NAD+ -> H+ + Lipoamide + NADH  (cytosol)
   Genes: k141_22_103 or k141_75_81
Subsystem: TCA cycle

1. PDH2
   CoA + FMN C17H19N4O9P + H+ + Pyruvate -> Acetyl-CoA + CO2 + Reduced FMN  (cytosol)
Subsystem: Glycolysis

1. Pyruvate dehydrogenase (lipoamide), EC 1.2.4.1
   H+ + Lipoamide + Pyruvate -> S-Acetyldihydrolipoamide + CO2  (cytosol)
   Genes: k141_22_103
2. Pyruvate dehydrogenase (dihydrolipoamide) reversible, EC 2.3.1.12, 2.3.1.168
   S-Acetyldihydrolipoamide + CoA <-> Acetyl-CoA + Dihydrolipoamide  (cytosol)
Subsystem: Gluconeogenesis

1. Pyridoxamine-pyruvic transaminase
   Pyridoxamine + Pyruvate <-> L-Alanine + Pyridoxal  (cytosol)
2. Pyridoxine:NADP+ 4-oxidoreductase, EC 1.1.1.65
   H+ + NADPH + Pyridoxal -> NADP+ + Pyridoxine  (cytosol)
   Genes: k141_20_136
Subsystem: Vitamin B6 metabolism

1. Phenethylamine oxidase, EC 1.4.3.21, 1.4.3.22, 1.4.3.4, 1.4.3.6
   H2O + O2 + Phenethylamine -> Hydrogen peroxide + Ammonium + Phenylacetaldehyde  (cytosol)
Subsystem: Phenylalanine metabolism

1. Phosphoenolpyruvate carboxylase
   Bicarbonate + Phosphoenolpyruvate -> Oxaloacetate + Phosphate  (cytosol)
   Genes: k141_10_10
Subsystem: Pyruvate metabolism/TCA Reactions

1. PHHL2
   Phosphonoacetaldehyde + H2O + H+ + NAD+ -> NADH + Phosphonoacetate  (cytosol)
   Genes: k141_75_131
2. PHHL
   H2O + Phosphonoacetate <-> Acetate + 3 H+ + Phosphate  (cytosol)
Subsystem: Phosphonate and phosphate metabolism

1. Phosphoketolase (fructose-6-phosphate utilizing)
   D-Fructose 6-phosphate + Phosphate -> Acetyl phosphate + D-Erythrose 4-phosphate + H2O  (cytosol)
   Genes: k141_61_5
Subsystem: Calvin cycle/Pentose phosphate pathway

1. Polyphosphate utilization  GDP dependent
   47 GDP + Polyphosphate 50 -> 47 GTP + Inorganic triphosphate  (cytosol)
   Genes: k141_52_19
2. Polyphosphate kinase  PolyP synthesis
   47 ATP + Inorganic triphosphate <-> 47 ADP + Polyphosphate 50  (cytosol)
   Genes: k141_52_19
Subsystem: Inorganic polyphosphates metabolism

1. Pseudouridylate synthase
   Alpha-D-Ribose 5-phosphate + Uracil -> H2O + Pseudouridine 5 phosphate  (cytosol)
   Genes: k141_43_89 or k141_54_3
Subsystem: Translation

1. Raffinose hydrolyzing enzyme, EC 3.2.1.26
   H2O + Raffinose -> D-Fructose + Melibiose  (cytosol)
   Genes: k141_43_71
Subsystem: Raffinose Metabolism

1. Raffinose hydrolase, EC 3.2.1.26
   H2O + Raffinose -> D-Fructose + Melibiose  (periplasm)
   Genes: k141_43_71
Subsystem: Alternate Carbon source

1. Succinyl-coA reductase (NADPH), EC 1.2.1.76
   H+ + NADPH + Succinyl-CoA <-> CoA + NADP+ + Succinic semialdehyde  (cytosol)
   Genes: k141_22_55
Subsystem: Oxidoreduction of electron transfer metabolites

1. THZSN
   L-Cysteine + 1-deoxy-D-xylulose + L-Tyrosine -> 4-Hydroxy-benzyl alcohol + 4-Methyl-5-(2-hydroxyethyl)-thiazole + CO2 + H2O + 2 H+ + Ammonium + Pyruvate  (cytosol)
   Genes: k141_75_61
Subsystem: Thiamin Biosynthesis

1. UDP-N-acetyl-D-glucosamine 2-epimerase (Hydrolysis), EC 3.2.1.183, 5.1.3.14, 5.1.3.7
   H2O + UDP-N-acetyl-D-glucosamine <-> N-Acetyl-D-mannosamine + H+ + UDP  (cytosol)
   Genes: k141_20_189 or k141_74_38
2. UDP-N-acetylglucosamine 4-epimerase, EC 5.1.3.2, 5.1.3.7
   UDP-N-acetyl-D-glucosamine <-> UDP-N-acetyl-D-galactosamine  (cytosol)
   Genes: k141_20_189 or k141_22_119
Subsystem: Aminosugar metabolism

1. UDP-N-acetylglucosamine-N-acetylmuramyl-(pentapeptide)pyrophosphoryl-undecaprenol N-acetylglucosamine transferase, EC 2.4.1.227
   Undecaprenyl-diphospho-N-acetylmuramoyl-L-alanyl-gamma-D-glutamyl-L-lysyl-D-alanyl-D-alanine + UDP-N-acetyl-D-glucosamine -> H+ + Undecaprenyl-diphospho-N-acetylmuramoyl-(N-acetylglucosamine)-L-alanyl-gamma-D-glutamyl-L-lysyl-D-alanyl-D-alanine + UDP  (cytosol)
   Genes: k141_1_72
Subsystem: Peptidoglycan Metabolism